reductive acetyl coenzyme A pathway I (homoacetogenic bacteria) in Eubacterium limosum
Subsystem of Generated by homology with MetaCyc database (JunGeng/Microbiota-D3), a genome-scale metabolic model of Eubacterium limosum. It holds 7 reactions and 15 genes.

reaction | equation | compartment | EC | gene rule | PMID
FORMATETHFLIG-RXN: formate--tetrahydrofolate ligase;formate:tetrahydrofolate ligase;formyltetrahydrofolate synthetase;formate:tetrahydropteroylpolyglutamate ligase;formate-tetrahydrofolate ligase | ATP + formate + H4PteGlun ⇌ ADP + FORMYL-THF-GLU-N + phosphate | system | 6.3.4.3 | B2M23_RS04825 | -
METHENYLTHFCYCLOHYDRO-RXN: methenyl tetrahydrofolate cyclohydrolase;methenyltetrahydrofolate cyclohydrolase;5,10-methenyltetrahydrofolate 5-hydrolase (decyclizing);5,10-methenyl-tetrahydropteroyl-[gamma-Glu] 5-hydrolase (decyclizing) | 5-10-METHENYL-THF-GLU-N + H2O ⇌ FORMYL-THF-GLU-N + H+ | system | 3.5.4.9 | B2M23_RS04835 or B2M23_RS04830 | -
FORMATE-DEHYDROGENASE-NADP+-RXN: NADP-dependent formate dehydrogenase | formate + NADP+ ⇌ CO2 + NADPH | system | 1.17.1.10 | ygfK or B2M23_RS10110 or fdhF or WP_050814047.1 | -
1.5.1.20-RXN: 5,10-methylenetetrahydrofolate reductase;methylene tetrahydrofolate reductase | (-)CH2H4folate + NADH + H+ → 5-METHYL-THF-GLU-N + NAD+ | system | 1.5.1.20 | B2M23_RS18540 or WP_081571099.1 | -
METHCOCLTH-RXN: methyltetrahydrofolate:corrinoid/iron-sulfur protein methyltransferase | CH3-Co(III)FeSP + H4PteGlun ⇌ 5-METHYL-THF-GLU-N + Co(I)FeSP + H+ | system | 2.1.1.258 | acsE or B2M23_RS01050 or B2M23_RS04820 or B2M23_RS07860 or WP_081571264.1 | -
ACETYLSYNCLTH-RXN: CO-methylating acetyl-CoA synthase;acetyl-CoA decarbonylase | acetyl-CoA + Co(I)FeSP + H+ ⇌ carbon monoxide + CoA + CH3-Co(III)FeSP | system | 2.3.1.169 | acsB | -
METHYLENETHFDEHYDROG-NADP-RXN: NADP-dependent methylene tetrahydrofolate dehydrogenase;NADP+-dependent methylenetetrahydrofolate dehydrogenase;NADP-dependent methylenetetrahydrofolate dehydrogenase;5,10-methylenetetrahydrofolate:NADP+ oxidoreductase | (-)CH2H4folate + NADP+ ⇌ 5-10-METHENYL-THF-GLU-N + NADPH | system | 1.5.1.5 | B2M23_RS04835 | -